AGORA2 Streptococcus agalactiae GB00548: Pentose phosphate pathway
Organism: Streptococcus agalactiae GB00548
19 reactions and 32 genes.

reaction | equation | compartment | EC | gene rule | PMID
5DGLCNR: 5-dehydro-D-gluconate reductase | 5-Dehydro-D-gluconate + H+ + NADPH <=> D-gluconate + NADP+ | cytosol | 1.1.1.69 | WP_000139169.1 | -
DRBK: Deoxyribokinase | ATP + 2-deoxy-D-ribose => 2-deoxy-D-ribose 5-phosphate(2-) + ADP + H+ | cytosol | 2.7.1.15 | SAG0327_RS116105 or WP_000065860.1 | -
DRPAr: 2-Deoxy-D-ribose-5-phosphate acetaldehyde-lyase | 2-deoxy-D-ribose 5-phosphate(2-) <=> Acetaldehyde + Glyceraldehyde 3-phosphate | cytosol | 4.1.2.4 | SAG0327_RS117655 | -
EDA_R: 2-dehydro-3-deoxy-D-gluconate-6-phosphate | 2-Dehydro-3-deoxy-D-gluconate 6-phosphate <=> Glyceraldehyde 3-phosphate + Pyruvate | cytosol | 4.1.2.14 | 1154918.3.1390_1.peg or 1154918.3.1518_1.peg | -
TALA: Transaldolase | Glyceraldehyde 3-phosphate + Sedoheptulose 7-phosphate <=> D-Erythrose 4-phosphate + D-Fructose 6-phosphate | cytosol | 2.2.1.2 | 1154918.3.1346_41.peg | -
FBA3: Sedoheptulose 1,7-bisphosphate D-glyceraldehyde-3-phosphate-lyase | Sedoheptulose 1,7-bisphosphate <=> Dihydroxyacetone phosphate + D-Erythrose 4-phosphate | cytosol | 4.1.2.13 | SAG0327_RS116065 | -
TKT2: Transketolase | D-Erythrose 4-phosphate + D-xylulose 5-phosphate(2-) <=> D-Fructose 6-phosphate + Glyceraldehyde 3-phosphate | cytosol | 2.2.1.1 | 1154918.3.695_42.peg or 1154918.3.89_43.peg or 1154918.3.90_44.peg | -
TKT1: Transketolase | alpha-D-Ribose 5-phosphate + D-xylulose 5-phosphate(2-) <=> Glyceraldehyde 3-phosphate + Sedoheptulose 7-phosphate | cytosol | 2.2.1.1 | 1154918.3.695_42.peg or 1154918.3.89_43.peg or 1154918.3.90_44.peg | -
PFK_3: ATPSedoheptulose 7-phosphate 1-phosphotransferase | ATP + Sedoheptulose 7-phosphate => ADP + H+ + Sedoheptulose 1,7-bisphosphate | cytosol | 2.7.1.11 | SAG0327_RS111880 or SAG0327_RS113620 | -
r0570: 2-Deoxy-D-Ribose 1-Phosphate 1, 5-Phosphomutase Ec:5.4.2.7 | 2-Deoxy-D-ribose 1-phosphate <=> 2-deoxy-D-ribose 5-phosphate(2-) | cytosol | 5.4.2.7 | SAG0327_RS119485 or WP_000077187.1_A or WP_000077185.1 or SAG0327_RS120180 or WP_000077187.1_B or SAG0327_RS110565 | -
HMR_9800: ATP:Sedoheptulose 1-Phosphotransferase | Sedoheptulose + ATP <=> Sedoheptulose 1-phosphate + ADP + H+ | cytosol | 2.7.1.3 | SAG0327_RS111835 | -
PPM: Phosphopentomutase | alpha-D-Ribose 1-phosphate <=> alpha-D-Ribose 5-phosphate | cytosol | 5.4.2.-, 5.4.2.2, 5.4.2.7 | WP_000077187.1_B or SAG0327_RS110565 or SAG0327_RS120180 or WP_000077185.1 or WP_000077187.1_A or SAG0327_RS119485 | -
PRPPS: Phosphoribosylpyrophosphate Synthetase | ATP + alpha-D-Ribose 5-phosphate <=> AMP + H+ + 5-Phospho-alpha-D-ribose 1-diphosphate | cytosol | 2.7.6.1 | SAG0327_RS116375 or SAG0327_RS110995 | -
RPI: Ribose-5-Phosphate Isomerase | alpha-D-Ribose 5-phosphate <=> D-ribulose 5-phosphate(2-) | cytosol | 5.3.1.6 | 1154918.3.45_39.peg | -
RPE: Ribulose 5-Phosphate 3-Epimerase | D-ribulose 5-phosphate(2-) <=> D-xylulose 5-phosphate(2-) | cytosol | 5.1.3.1 | (SAG0327_RS113865 or WP_000106179.1) or (SAG0327_RS120265 or WP_000139163.1) | -
XU5PG3PL: D-Xylulose 5-phosphate D-glyceraldehyde-3-phosphate-lyase | phosphate + D-xylulose 5-phosphate(2-) => Acetyl phosphate + Glyceraldehyde 3-phosphate + H2O | cytosol | 4.1.2.22 | SAG0327_RS113755 or WP_001288409.1 | -
RBK: Ribokinase | ATP + D-ribose => ADP + H+ + alpha-D-Ribose 5-phosphate | cytosol | 2.7.1.15 | WP_000065860.1 or SAG0327_RS116105 | -
RBK_D: D-Ribulokinase | ATP + D-ribulose => ADP + H+ + D-ribulose 5-phosphate(2-) | cytosol | 2.7.1.47 | SAG0327_RS112230 or WP_000280427.1 | -
XYLK: Xylulokinase | ATP + D-xylulose => ADP + H+ + D-xylulose 5-phosphate(2-) | cytosol | 2.7.1.17 | SAG0327_RS113735 | -

Genes: WP_000139169.1, SAG0327_RS116105, WP_000065860.1, SAG0327_RS117655, 1154918.3.1390_1.peg, 1154918.3.1518_1.peg, SAG0327_RS116065, SAG0327_RS111835, SAG0327_RS111880, SAG0327_RS113620, WP_000077187.1_B, SAG0327_RS110565, SAG0327_RS120180, WP_000077185.1, WP_000077187.1_A, SAG0327_RS119485, SAG0327_RS116375, SAG0327_RS110995, SAG0327_RS112230, WP_000280427.1, SAG0327_RS113865, WP_000106179.1, SAG0327_RS120265, WP_000139163.1, 1154918.3.45_39.peg, 1154918.3.1346_41.peg, 1154918.3.695_42.peg, 1154918.3.89_43.peg, 1154918.3.90_44.peg, SAG0327_RS113755, WP_001288409.1, SAG0327_RS113735